One subsystem of Mergem of iBsu1103v2 translated to bigg (mergem v1.1.0) (felipeg210303/Bacillus_GEMs_Paper), a genome-scale metabolic model of an organism or community that the file does not name: 5 reactions and 5 genes.
The model file names no subsystems; reactions are grouped by the subsystem or pathway that their identifiers have in BiGG, VMH, KEGG or MetaCyc, so a group may be only a fragment of its pathway.

1. choline dehydrogenase (FAD-dependent), EC 1.1.99.1
   FAD_C27H31N9O15P2 + Choline_C5H14NO ⇌ Betaine aldehyde + FADH2_C27H33N9O15P2  (cytosol)
   Genes: peg.3108

2. ATPL-homoserine O-phosphotransferase, EC 2.7.1.39
   ATP_C10H13N5O13P3 + L-Homoserine_C4H9NO3 ⇌ ADP_C10H13N5O10P2 + O-Phospho-L-homoserine_C4H9NO6P  (cytosol)
   Genes: peg.3230

3. ATP(R)-glycerate 3-phosphotransferase, EC 2.7.1.31
   ATP_C10H13N5O13P3 + Glycerate_C3H5O4 ⇌ ADP_C10H13N5O10P2 + 3-Phosphoglycerate_C3H5O7P  (cytosol)
   Genes: peg.4010

4. O-Phospho-L-homoserine phospho-lyase (adding water), EC 4.2.99.2
   H2O_H2O + O-Phospho-L-homoserine_C4H9NO6P → Phosphate_HO4P + H+_H + L-Threonine_C4H9NO3  (cytosol)
   Genes: peg.3231

5. L-Cystathionine Lysteine-lyase (deaminating), EC 4.4.1.1
   NH3_H4N + L-Cysteine_C3H7NO2S + 2-Oxobutyrate_C4H5O3 → H2O_H2O + Cystathionine  (cytosol)
   Genes: peg.2728

Subsystem: Glycine, serine and threonine metabolism